AGORA2 Staphylococcus aureus M0270: CoA synthesis
Organism: Staphylococcus aureus M0270
11 reactions and 10 genes.

reaction | equation | compartment | EC | gene rule | PMID
ACPS1: acyl-carrier protein synthase | apoprotein + Coenzyme A => acyl carrier protein + proton + adenosine 3,5-bismonophosphate(4-) | cytosol | 2.7.8.7 | B957_RS09360 | -
MOHMT: 3-methyl-2-oxobutanoate hydroxymethyltransferase | 3-methyl-2-oxobutanoate + Water + 5,10-Methylenetetrahydrofolate => 2-Dehydropantoate + 5,6,7,8-Tetrahydrofolate | cytosol | 2.1.2.11 | 1224924.3.427.peg | -
DPR: 2-dehydropantoate 2-reductase | 2-Dehydropantoate + proton + Nicotinamide adenine dinucleotide phosphate - reduced => Nicotinamide adenine dinucleotide phosphate + (R)-Pantoate | cytosol | 1.1.1.169 | 1224924.3.276.peg or 1224924.3.428.peg | -
PANTS: pantothenate synthase | beta-alanine + ATP + (R)-Pantoate => AMP + proton + (R)-Pantothenate + Diphosphate | cytosol | 6.3.2.1 | 1224924.3.426.peg | -
PNTK: Pantothenate Kinase | ATP + (R)-Pantothenate => D-4-Phosphopantothenate + ADP + proton | cytosol | 2.7.1.33 | 1224924.3.2718_8.peg | -
PPNCL3: Phosphopantothenate-Cysteine Ligase | D-4-Phosphopantothenate + ATP + L-cysteine => N-((R)-4-Phosphopantothenoyl)-L-cysteine + AMP + proton + Diphosphate | cytosol | 6.3.2.-, 6.3.2.5 | B957_RS13395 | -
PPCDC: Phosphopantothenoylcysteine Decarboxylase | N-((R)-4-Phosphopantothenoyl)-L-cysteine + proton => Carbon dioxide + Pantetheine 4-phosphate | cytosol | 4.1.1.36 | 1224924.3.1700.peg | -
PTPAT: Phosphopantetheine Adenylyltransferase (Ec 2.7.7.3) | ATP + proton + Pantetheine 4-phosphate => Dephospho-CoA + Diphosphate | cytosol | - | 1224924.3.1597_15.peg | -
DPCOAK: Dephospho Coenzyme A Kinase | ATP + Dephospho-CoA => ADP + Coenzyme A + proton | cytosol | 2.7.1.24 | 1224924.3.2292_12.peg | -
r0578: ATP:Pantothenate 4-Phosphotransferase | ATP + pantetheine <=> ADP + proton + Pantetheine 4-phosphate | cytosol | 2.7.1.33 | 1224924.3.2718_8.peg | -
r0671: (R)-4-Phosphopantothenate:L-Cysteine Ligase Ec:6.3.2.5 | D-4-Phosphopantothenate + CTP + L-cysteine => N-((R)-4-Phosphopantothenoyl)-L-cysteine + CMP + proton + Diphosphate | cytosol | 6.3.2.5 | 1224924.3.1700.peg | -